Transport reactions in Homo sapiens (part 20 of 21)
Subsystem of blankName (saracardoso/Metabolic_Models), a genome-scale metabolic model of Homo sapiens. It holds 4034 reactions and 586 genes.

3769. MAR07331
   GMP [cytosol] <-> GMP [Golgi apparatus]

3770. MAR07733
   GDP-L-fucose [cytosol] + GMP [Golgi apparatus] <-> GDP-L-fucose [Golgi apparatus] + GMP [cytosol]
   Genes: SLC35C1

3771. MAR01672
   7alpha-hydroxycholest-4-en-3-one [cytosol] <-> 7alpha-hydroxycholest-4-en-3-one [endoplasmic reticulum]
   Evidence: PMID 12543708

3772. Active Transport (MAR02297)
   7alpha-hydroxycholest-4-en-3-one [endoplasmic reticulum] + ATP [endoplasmic reticulum] + H2O [endoplasmic reticulum] -> 7alpha-hydroxycholest-4-en-3-one [cytosol] + ADP [endoplasmic reticulum] + H+ [endoplasmic reticulum] + Pi [endoplasmic reticulum]
   Evidence: PMID 12543708 Closed in the default model.

3773. Transport of 7Alpha-Hydroxycholest-4-En-3-One, Active Transport (MAR11383)
   7alpha-hydroxycholest-4-en-3-one [cytosol] + ATP [cytosol] + H2O [cytosol] -> ADP [cytosol] + H+ [cytosol] + Pi [cytosol] + 7alpha-hydroxycholest-4-en-3-one [extracellular]
   Genes: ABCB11 or ABCC3 or ABCC11
   Evidence: PMID 19498215 Closed in the default model.

3774. Transport of 7Alpha-Hydroxycholest-4-En-3-One, Sodium Symport (MAR11384)
   7alpha-hydroxycholest-4-en-3-one [cytosol] + Na+ [cytosol] <-> Na+ [extracellular] + 7alpha-hydroxycholest-4-en-3-one [extracellular]
   Genes: SLC10A1
   Evidence: PMID 19498215

3775. MAR05203
   apoB100 [cytosol] -> apoB100 [endoplasmic reticulum]
   Evidence: PMID 12006608 Closed in the default model.

3776. MAR05211
   apoE [cytosol] -> apoE [endoplasmic reticulum]
   Evidence: PMID 12006608 Closed in the default model.

3777. MAR09177
   etiocholanolone [cytosol] <-> etiocholanolone [endoplasmic reticulum]

3778. Transport of 3Alpha-Hydroxy-5Beta-Androstan-17-One, Endoplasmatic Reticulum (MAR11853)
   ATP [cytosol] + etiocholanolone [endoplasmic reticulum] + H2O [cytosol] -> ADP [cytosol] + etiocholanolone [cytosol] + H+ [cytosol] + Pi [cytosol]
   Evidence: PMID 15290871 Closed in the default model.

3779. Transport of 3Alpha-Hydroxy-5Beta-Androstan-17-One, Extracellular (MAR11759)
   ATP [cytosol] + etiocholanolone [cytosol] + H2O [cytosol] -> ADP [cytosol] + etiocholanolone [extracellular] + H+ [cytosol] + Pi [cytosol]
   Genes: ABCB1
   Evidence: PMID 15290871 Closed in the default model.

3780. Transport of Pristanoyl Coenzyme A, Peroxisomal (MAR01647)
   Pristanoyl Coenzyme A [peroxisome] -> Pristanoyl Coenzyme A [cytosol] Closed in the default model.

3781. Transport of Pristanoylcoa from Cytosol to Peroxisomes. (MAR06775)
   ATP [cytosol] + H2O [cytosol] + Pristanoyl Coenzyme A [cytosol] -> ADP [cytosol] + H+ [cytosol] + Pi [cytosol] + Pristanoyl Coenzyme A [peroxisome]
   Genes: ABCD3
   Evidence: PMID 11356164

3782. Phosphatidylserine Flippase (MAR01661)
   ATP [cytosol] + H2O [cytosol] + PS-LD pool [extracellular] -> ADP [cytosol] + H+ [cytosol] + Pi [cytosol] + PS-LD pool [cytosol]
   Genes: ATP8A1 or ATP10A
   Evidence: PMID 10198212, 10856717, 11353404

3783. Phosphatidylserine Flippase (MAR01664)
   ATP [cytosol] + H2O [cytosol] + PS-LD pool [cytosol] -> ADP [cytosol] + H+ [cytosol] + Pi [cytosol] + PS-LD pool [mitochondria]
   Genes: ATP8A1 or ATP10A
   Evidence: PMID 10198212, 10856717, 11353404

3784. Transport of Phosphatidylserine (MAR01669), EC 2.7.8.8
   PS-LD pool [extracellular] <-> PS-LD pool [cytosol]

3785. Phosphatidylserine Transport by ABCa1 (MAR09901)
   ATP [cytosol] + H2O [cytosol] + PS-LD pool [cytosol] -> ADP [cytosol] + H+ [cytosol] + Pi [cytosol] + PS-LD pool [extracellular]
   Genes: ABCA1

3786. Cholesterol Ester Transporter (MAR01827)
   cholesterol-ester pool [extracellular] <-> cholesterol-ester pool [cytosol]
   Evidence: PMID 12840657

3787. Transport of Cholesterol Ester (MAR07742)
   cholesterol-ester pool [cytosol] -> cholesterol-ester pool [extracellular] Closed in the default model.

3788. Free Diffusion (MAR02225)
   HCO3- [cytosol] <-> HCO3- [mitochondria]
   Evidence: PMID 911815

3789. Release of B12 by SIMPle Diffusion (MAR06873)
   cobamide-coenzyme [cytosol] -> cobamide-coenzyme [extracellular] Closed in the default model.

3790. Transport of Adenosylcobalamin into the Intestine (MAR06884)
   cobamide-coenzyme [extracellular] -> cobamide-coenzyme [cytosol]
   Genes: CUBN and CBLIF and AMN
   Evidence: PMID 19832808 Closed in the default model.

3791. Transport of Glycylproline by the Apical Pept1 Amino Acid Transporters (MAR06913)
   H+ [extracellular] + Glycylproline [extracellular] -> H+ [cytosol] + Glycylproline [cytosol]
   Genes: SLC15A1
   Evidence: PMID 7858848, 14965252, 14977407, 10330047 Closed in the default model.

3792. Transport of Glycylproline (MAR10486)
   Glycylproline [cytosol] <-> Glycylproline [extracellular]
   Evidence: PMID 24870542

3793. Transport of Leucylleucine by the Apical Pept1 Amino Acid Transporters (MAR07150)
   H+ [extracellular] + Leucylleucine [extracellular] -> H+ [cytosol] + Leucylleucine [cytosol]
   Genes: SLC15A1
   Evidence: PMID 7858848, 14965252, 14977407, 10330047 Closed in the default model.

3794. Transport of Leucylleucine, Reversible (MAR10485)
   Leucylleucine [cytosol] <-> Leucylleucine [extracellular]
   Evidence: PMID 24870542

3795. Transport of Prolylglycine by the Apical Pept1 Amino Acid Transporters (MAR07192)
   H+ [extracellular] + L-Prolinylglycine [extracellular] -> H+ [cytosol] + L-Prolinylglycine [cytosol]
   Genes: SLC15A1
   Evidence: PMID 7858848, 14965252, 14977407, 10330047 Closed in the default model.

3796. Transport of Prolylglycine (MAR10487)
   L-Prolinylglycine [cytosol] <-> L-Prolinylglycine [extracellular]
   Evidence: PMID 24870542

3797. Vitamin Transport by ABCa4 (MAR09903)
   ATP [cytosol] + H2O [cytosol] + retinal [extracellular] -> ADP [cytosol] + H+ [cytosol] + Pi [cytosol] + retinal [cytosol]
   Genes: ABCA4 Closed in the default model.

3798. Transport of Retinal (MAR10483)
   retinal [cytosol] <-> retinal [extracellular]
   Evidence: PMID 24870542

3799. Transport of O-Propanoylcarnitine (MAR09913)
   Na+ [cytosol] + O-propanoylcarnitine [cytosol] -> Na+ [extracellular] + O-propanoylcarnitine [extracellular]
   Genes: SLC22A5

3800. Transport of O-Propanoylcarnitine (MAR11275)
   O-propanoylcarnitine [extracellular] -> O-propanoylcarnitine [cytosol] Closed in the default model.

3801. Transport of O-Propanoylcarnitine, Sodium Symport (MAR10367)
   O-propanoylcarnitine [cytosol] -> O-propanoylcarnitine [extracellular] Closed in the default model.

3802. Transport of 6Z,9Z-Octadecadienoylcarnitine (MAR09914)
   (6Z,9Z)-octadecadienoylcarnitine [cytosol] + Na+ [cytosol] -> Na+ [extracellular] + (6Z,9Z)-octadecadienoylcarnitine [extracellular]
   Genes: SLC22A5 Closed in the default model.

3803. Transport of 6Z,9Z-Octadecadienoylcarnitine (MAR11272)
   (6Z,9Z)-octadecadienoylcarnitine [extracellular] <-> (6Z,9Z)-octadecadienoylcarnitine [cytosol]

3804. Transport of L-Oleoylcarnitine (MAR09915)
   Na+ [cytosol] + octadecenoylcarnitine(5) [cytosol] -> Na+ [extracellular] + octadecenoylcarnitine(5) [extracellular]
   Genes: SLC22A5 Closed in the default model.

3805. Transport of L-Oleoylcarnitine (MAR11274)
   octadecenoylcarnitine(5) [extracellular] <-> octadecenoylcarnitine(5) [cytosol]

3806. Transport of O-Octadecanoyl-R-Carnitine (MAR09916)
   Na+ [cytosol] + stearoylcarnitine [cytosol] -> Na+ [extracellular] + stearoylcarnitine [extracellular]
   Genes: SLC22A5 Closed in the default model.

3807. Transport of O-Octadecanoyl-R-Carnitine (MAR11277)
   stearoylcarnitine [extracellular] <-> stearoylcarnitine [cytosol]

3808. Transport of Palmitoleoyl-Carnitine (MAR09918)
   Na+ [cytosol] + palmitoleoyl-carnitine [cytosol] -> Na+ [extracellular] + palmitoleoyl-carnitine [extracellular]
   Genes: SLC22A5 Closed in the default model.

3809. Transport of Palmitoleoyl-Carnitine (MAR11270)
   palmitoleoyl-carnitine [extracellular] <-> palmitoleoyl-carnitine [cytosol]

3810. Transport of Elaidic Carnitine, Sodium Symport (MAR09957), EC 3.1.1.4
   (9E)-octadecenoylcarnitine [cytosol] + Na+ [cytosol] -> Na+ [extracellular] + (9E)-octadecenoylcarnitine [extracellular] Closed in the default model.

3811. Transport of Elaidic Carnitine (MAR11269)
   (9E)-octadecenoylcarnitine [extracellular] <-> (9E)-octadecenoylcarnitine [cytosol]

3812. Transport of Elaidic Carnitine by Diffusion (MAR10178)
   (9E)-octadecenoylcarnitine [cytosol] -> (9E)-octadecenoylcarnitine [extracellular] Closed in the default model.

3813. Transport of Tetradecanoyl Carnitine, Sodium Symport (MAR09961), EC 3.1.1.4
   Na+ [cytosol] + tetradecenoylcarnitine(5) [cytosol] -> Na+ [extracellular] + tetradecenoylcarnitine(5) [extracellular] Closed in the default model.

3814. Transport of Tetradecanoyl Carnitine (MAR11280)
   tetradecenoylcarnitine(5) [extracellular] <-> tetradecenoylcarnitine(5) [cytosol]

3815. Transport of 12-Hydroperoxyeicosa-5, 8, 10, 14-Tetraenoate, by FATP (MAR09962), EC 3.1.1.4
   12(S)-HPETE [cytosol] + ATP [cytosol] + H2O [cytosol] -> 12(S)-HPETE [extracellular] + ADP [cytosol] + H+ [cytosol] + Pi [cytosol]
   Evidence: PMID 9831619, 5555776, 23104810 Closed in the default model.

3816. Transport of 12-Hydroperoxyeicosa-5, 8, 10, 14-Tetraenoate, by Diffusion (MAR11569)
   12(S)-HPETE [extracellular] -> 12(S)-HPETE [cytosol]
   Evidence: PMID 17494091, 17164132, 8593700

3817. Transport of 15(S)-HPETE, Active Transport (MAR09963), EC 3.1.1.4
   15(S)-HPETE [cytosol] + ATP [cytosol] + H2O [cytosol] -> ADP [cytosol] + H+ [cytosol] + Pi [cytosol] + 15(S)-HPETE [extracellular]
   Evidence: PMID 23104810 Closed in the default model.

3818. Transport of 15(S)-HPETE, Diffusion (MAR11570)
   15(S)-HPETE [extracellular] -> 15(S)-HPETE [cytosol]
   Evidence: PMID 17494091, 17164132, 8593700

3819. Transport of 5-Amino-4-Oxopentanoate, Proton Symport (MAR09985), EC 3.1.1.4
   5-aminolevulinate [cytosol] + 2 H+ [cytosol] <-> 2 H+ [extracellular] + 5-aminolevulinate [extracellular]
   Evidence: PMID 11752223

3820. 5-Aminolevulinate Transport in via Proton Symport (MAR11307)
   H+ [extracellular] + 5-aminolevulinate [extracellular] -> 5-aminolevulinate [cytosol] + H+ [cytosol]
   Evidence: PMID 21749716 Closed in the default model.

3821. Transport of 11, 12-EET, FATP (MAR10146)
   11,12-EET [cytosol] + ATP [cytosol] + H2O [cytosol] -> ADP [cytosol] + H+ [cytosol] + Pi [cytosol] + 11,12-EET [extracellular]
   Evidence: PMID 23104810 Closed in the default model.

3822. Transport of 11, 12-EET, Diffusion (MAR11574)
   11,12-EET [extracellular] -> 11,12-EET [cytosol]
   Evidence: PMID 17494091, 17164132, 8593700

3823. Transport of 14, 15-EET, Active Transport (MAR10147)
   14,15-EET [cytosol] + ATP [cytosol] + H2O [cytosol] -> ADP [cytosol] + H+ [cytosol] + Pi [cytosol] + 14,15-EET [extracellular]
   Evidence: PMID 9831619, 5555776, 23104810 Closed in the default model.

3824. Transport of 14, 15-EET, Diffusion (MAR11575)
   14,15-EET [extracellular] -> 14,15-EET [cytosol]
   Evidence: PMID 17494091, 17164132, 8593700

3825. Transport of 12S-HHT, FATP (MAR10154)
   12(S)-HHT [cytosol] + ATP [cytosol] + H2O [cytosol] -> ADP [cytosol] + H+ [cytosol] + Pi [cytosol] + 12(S)-HHT [extracellular]
   Evidence: PMID 24653705, 9831619, 5555776, 23104810

3826. Transport of 12S-HHT by Diffusion (MAR11576)
   12(S)-HHT [extracellular] -> 12(S)-HHT [cytosol]
   Evidence: PMID 17494091, 17164132, 8593700 Closed in the default model.

3827. Transport of 15-Hydroxy- (8Z, 11Z, 13E)-Eicosatrienoate, Active Transport (MAR10165)
   15(S)-HETrE [cytosol] + ATP [cytosol] + H2O [cytosol] -> ADP [cytosol] + H+ [cytosol] + Pi [cytosol] + 15(S)-HETrE [extracellular]
   Evidence: PMID 24653705, 9831619, 5555776, 23104810 Closed in the default model.

3828. Transport of 15-Hydroxy- (8Z, 11Z, 13E)-Eicosatrienoate, Active (MAR11578)
   ATP [cytosol] + H2O [cytosol] + 15(S)-HETrE [extracellular] -> 15(S)-HETrE [cytosol] + ADP [cytosol] + H+ [cytosol] + Pi [cytosol]
   Genes: SLC27A5 or SLC27A6 or SLC27A1 or SLC27A2 or SLC27A3 or SLC27A4
   Evidence: PMID 16868315, 17901542, 16357361, 17495600

3829. Transport of 15(S)-HEPE, Active Transport (MAR10171)
   15(S)-HEPE [cytosol] + ATP [cytosol] + H2O [cytosol] -> ADP [cytosol] + H+ [cytosol] + Pi [cytosol] + 15(S)-HEPE [extracellular]
   Evidence: PMID 24653705, 9831619, 5555776, 23104810 Closed in the default model.

3830. Transport of 15(S)-HEPE, Diffusion (MAR11579)
   15(S)-HEPE [extracellular] -> 15(S)-HEPE [cytosol]
   Evidence: PMID 17494091, 17164132, 8593700

3831. Transport of 14, 15-DIHETE, Active Transport (MAR10173)
   14,15-DiHETE [cytosol] + ATP [cytosol] + H2O [cytosol] -> ADP [cytosol] + H+ [cytosol] + Pi [cytosol] + 14,15-DiHETE [extracellular]
   Evidence: PMID 24653705, 9831619, 5555776, 23104810

3832. Transport of 14, 15-DIHETE, Diffusion (MAR11580)
   14,15-DiHETE [extracellular] -> 14,15-DiHETE [cytosol]
   Evidence: PMID 17494091, 17164132, 8593700 Closed in the default model.

3833. Malonate Transport, Antiport with Chloride (MAR10361)
   chloride [extracellular] + malonate [cytosol] -> chloride [cytosol] + malonate [extracellular]
   Evidence: PMID 3627105 Closed in the default model.

3834. Transport of L-Cysteate, Taurine Transport System (MAR10379)
   chloride [extracellular] + 2 Na+ [extracellular] + L-cysteate [extracellular] -> chloride [cytosol] + L-cysteate [cytosol] + 2 Na+ [cytosol]
   Evidence: PMID 4716833 Closed in the default model.

3835. Transport of L-Cysteate, Diffusion (MAR12112)
   L-cysteate [cytosol] -> L-cysteate [mitochondria] Closed in the default model.

3836. Secretion of P-Cresol Sulfate (MAR10466)
   P-Cresol Sulfate [cytosol] -> P-Cresol Sulfate [extracellular]
   Evidence: PMID 21343587

3837. Uptake of P-Cresol Sulfate (MAR10467)
   P-Cresol Sulfate [extracellular] -> P-Cresol Sulfate [cytosol]
   Evidence: PMID 21343587 Closed in the default model.

3838. 3-Hydroxycinnamic Acid Uptake (MAR10468)
   3-Hydroxycinnamic Acid [extracellular] -> 3-Hydroxycinnamic Acid [cytosol]
   Evidence: PMID 12904817 Closed in the default model.

3839. 3-Hydroxycinanmic Acid Secretion (MAR10469)
   3-Hydroxycinnamic Acid [cytosol] -> 3-Hydroxycinnamic Acid [extracellular]
   Evidence: PMID 12904817 Closed in the default model.

3840. 3-Hydroxyphenylpropionic Acid Uptake (MAR10470)
   3-Hydroxyphenylpropionic Acid (3-Hppa) [extracellular] -> 3-Hydroxyphenylpropionic Acid (3-Hppa) [cytosol]
   Evidence: PMID 12904817, 12663291 Closed in the default model.

3841. 3-Hydroxyphenylpropionic Acid Secretion (MAR10471)
   3-Hydroxyphenylpropionic Acid (3-Hppa) [cytosol] -> 3-Hydroxyphenylpropionic Acid (3-Hppa) [extracellular]
   Evidence: PMID 12904817, 12663291 Closed in the default model.

3842. Transport of L-Normetanephrine (MAR10479)
   normetanephrine [extracellular] <-> normetanephrine [cytosol]
   Evidence: PMID 24870542

3843. L-Normetanephrine Seceretion via Secretory Vesicle (ATP Driven) (MAR11314)
   2 ATP [cytosol] + 2 H2O [cytosol] + 3 normetanephrine [cytosol] -> 2 ADP [cytosol] + 2 H+ [cytosol] + 2 Pi [cytosol] + 3 normetanephrine [extracellular]
   Evidence: PMID 21749716 Closed in the default model.

3844. N-Acetylneuraminate Proton Symport (MAR11308), EC 3.1.4.12
   H+ [extracellular] + N-acetylneuraminate [extracellular] -> H+ [cytosol] + N-acetylneuraminate [cytosol]
   Evidence: PMID 21749716 Closed in the default model.

3845. N-Acetylneuraminate Export (MAR11323)
   N-acetylneuraminate [cytosol] -> N-acetylneuraminate [extracellular]
   Evidence: PMID 25901891

3846. Transport of 1-Phosphatidyl-1D-Myo-Inositol (MAR11583)
   PI pool [cytosol] -> PI pool [extracellular]
   Evidence: PMID 8145081 Closed in the default model.

3847. Transport of 1-Phosphatidyl-1D-Myo-Inositol, Vescicular (MAR11649), EC 3.6.3.44, 3.6.3.1
   PI pool [extracellular] -> PI pool [cytosol]
   Evidence: PMID 10856719

3848. Transport of 1-Palmitoylglycerophosphoinositol (MAR11584)
   1-Palmitoylglycerophosphoinositol [cytosol] -> 1-Palmitoylglycerophosphoinositol [extracellular]
   Evidence: PMID 8145081 Closed in the default model.

3849. Transport of 1-Palmitoylglycerophosphoinositol, Vescicular (MAR11651)
   1-Palmitoylglycerophosphoinositol [extracellular] -> 1-Palmitoylglycerophosphoinositol [cytosol]
   Evidence: PMID 10856719 Closed in the default model.

3850. Transport of 1-Arachidonoylglycerophosphoinositol (MAR11585)
   1-Arachidonoylglycerophosphoinositol [cytosol] -> 1-Arachidonoylglycerophosphoinositol [extracellular]
   Evidence: PMID 8145081 Closed in the default model.

3851. Transport of 1-Arachidonoylglycerophosphoinositol, Vescicular (MAR11650)
   1-Arachidonoylglycerophosphoinositol [extracellular] -> 1-Arachidonoylglycerophosphoinositol [cytosol]
   Evidence: PMID 10856719 Closed in the default model.

3852. Transport of 1-Stearoylglycerophosphoinositol (MAR11586)
   1-Stearoylglycerophosphoinositol [cytosol] -> 1-Stearoylglycerophosphoinositol [extracellular]
   Evidence: PMID 8145081 Closed in the default model.

3853. Transport of 1-Stearoylglycerophosphoinositol, Vescicular (MAR11652)
   1-Stearoylglycerophosphoinositol [extracellular] -> 1-Stearoylglycerophosphoinositol [cytosol]
   Evidence: PMID 10856719 Closed in the default model.

3854. Transport of 1-Docosahexenoylglycerophosphocholine (Delta 4, 7, 10, 13, 16, 19), Sn1-Lpc (22:6) (MAR11587), EC 3.6.3.44, 3.6.3.1
   ATP [cytosol] + H2O [cytosol] + 1-Docosahexenoylglycerophosphocholine (Delta 4, 7, 10, 13, 16, 19), Sn1-Lpc (22:6) [cytosol] -> ADP [cytosol] + H+ [cytosol] + Pi [cytosol] + 1-Docosahexenoylglycerophosphocholine (Delta 4, 7, 10, 13, 16, 19), Sn1-Lpc (22:6) [extracellular]
   Genes: ABCB4 or ATP8B1 or ATP8B2 or ABCA1 or ATP10A
   Evidence: PMID 9070263, 11355874, 25947375 Closed in the default model.

3855. Transport of 1-Docosahexenoylglycerophosphocholine (Delta 4, 7, 10, 13, 16, 19), Sn1-Lpc (22:6), Vescicular (MAR11674), EC 3.6.3.44, 3.6.3.1
   1-Docosahexenoylglycerophosphocholine (Delta 4, 7, 10, 13, 16, 19), Sn1-Lpc (22:6) [extracellular] -> 1-Docosahexenoylglycerophosphocholine (Delta 4, 7, 10, 13, 16, 19), Sn1-Lpc (22:6) [cytosol]
   Evidence: PMID 10856719 Closed in the default model.

3856. Transport of 2-Linoleoylglycerophosphocholine (MAR11588), EC 3.6.3.44, 3.6.3.1
   ATP [cytosol] + H2O [cytosol] + 2-Linoleoylglycerophosphocholine [cytosol] -> ADP [cytosol] + H+ [cytosol] + Pi [cytosol] + 2-Linoleoylglycerophosphocholine [extracellular]
   Genes: ABCB4 or ATP8B1 or ATP8B2 or ABCA1 or ATP10A
   Evidence: PMID 9070263, 11355874, 25947375 Closed in the default model.

3857. Transport of 2-Linoleoylglycerophosphocholine, Vescicular (MAR11653)
   2-Linoleoylglycerophosphocholine [extracellular] -> 2-Linoleoylglycerophosphocholine [cytosol]
   Evidence: PMID 10856719 Closed in the default model.

3858. Transport of 2-Oleoylglycerophosphocholine (MAR11589), EC 3.6.3.44, 3.6.3.1
   ATP [cytosol] + H2O [cytosol] + 2-Oleoylglycerophosphocholine [cytosol] -> ADP [cytosol] + H+ [cytosol] + Pi [cytosol] + 2-Oleoylglycerophosphocholine [extracellular]
   Genes: ABCB4 or ATP8B1 or ATP8B2 or ABCA1 or ATP10A
   Evidence: PMID 9070263, 11355874, 25947375 Closed in the default model.

3859. Transport of 2-Oleoylglycerophosphocholine, Vescicular (MAR11654)
   2-Oleoylglycerophosphocholine [extracellular] -> 2-Oleoylglycerophosphocholine [cytosol]
   Evidence: PMID 10856719 Closed in the default model.

3860. Transport of 2-Stearoylglycerophosphocholine (MAR11590), EC 3.6.3.44, 3.6.3.1
   ATP [cytosol] + H2O [cytosol] + 2-Stearoylglycerophosphocholine [cytosol] -> ADP [cytosol] + H+ [cytosol] + Pi [cytosol] + 2-Stearoylglycerophosphocholine [extracellular]
   Genes: ABCB4 or ATP8B1 or ATP8B2 or ABCA1 or ATP10A
   Evidence: PMID 9070263, 11355874, 25947375 Closed in the default model.

3861. Transport of 2-Stearoylglycerophosphocholine, Vescicular (MAR11655)
   2-Stearoylglycerophosphocholine [extracellular] -> 2-Stearoylglycerophosphocholine [cytosol]
   Evidence: PMID 10856719 Closed in the default model.

3862. Transport of 1-Arachidonoyl-Glycero-3-Phosphocholine (MAR11591), EC 3.6.3.44, 3.6.3.1
   ATP [cytosol] + H2O [cytosol] + 1-Arachidonoyl-Glycero-3-Phosphocholine [cytosol] -> ADP [cytosol] + H+ [cytosol] + Pi [cytosol] + 1-Arachidonoyl-Glycero-3-Phosphocholine [extracellular]
   Genes: ABCB4 or ATP8B1 or ATP8B2 or ABCA1 or ATP10A
   Evidence: PMID 9070263, 11355874, 25947375 Closed in the default model.

3863. Transport of 1-Arachidonoyl-Glycero-3-Phosphocholine, Vescicular (MAR11656)
   1-Arachidonoyl-Glycero-3-Phosphocholine [extracellular] -> 1-Arachidonoyl-Glycero-3-Phosphocholine [cytosol]
   Evidence: PMID 10856719 Closed in the default model.

3864. Transport of 1-Docosahexaenoylglycerophosphocholine (MAR11592), EC 3.6.3.44, 3.6.3.1
   ATP [cytosol] + H2O [cytosol] + 1-Docosahexaenoylglycerophosphocholine [cytosol] -> ADP [cytosol] + H+ [cytosol] + Pi [cytosol] + 1-Docosahexaenoylglycerophosphocholine [extracellular]
   Genes: ABCB4 or ATP8B1 or ATP8B2 or ABCA1 or ATP10A
   Evidence: PMID 9070263, 11355874, 25947375 Closed in the default model.

3865. Transport of 1-Docosahexaenoylglycerophosphocholine, Vescicular (MAR11657)
   1-Docosahexaenoylglycerophosphocholine [extracellular] -> 1-Docosahexaenoylglycerophosphocholine [cytosol]
   Evidence: PMID 10856719 Closed in the default model.

3866. Transport of 1-Eicosadienoylglycerophosphocholine (Delta 11, 14) (MAR11593), EC 3.6.3.44, 3.6.3.1
   ATP [cytosol] + H2O [cytosol] + 1-Eicosadienoylglycerophosphocholine (Delta 11,14) [cytosol] -> ADP [cytosol] + H+ [cytosol] + Pi [cytosol] + 1-Eicosadienoylglycerophosphocholine (Delta 11,14) [extracellular]
   Genes: ABCB4 or ATP8B1 or ATP8B2 or ABCA1 or ATP10A
   Evidence: PMID 9070263, 11355874, 25947375 Closed in the default model.

3867. Transport of 1-Eicosadienoylglycerophosphocholine (Delta 11, 14), Vescicular (MAR11658)
   1-Eicosadienoylglycerophosphocholine (Delta 11,14) [extracellular] -> 1-Eicosadienoylglycerophosphocholine (Delta 11,14) [cytosol]
   Evidence: PMID 10856719 Closed in the default model.

3868. Transport of 1-Eicosatrienoylglycerophosphocholine (Delta 11, 14, 17) (MAR11594), EC 3.6.3.44, 3.6.3.1
   ATP [cytosol] + H2O [cytosol] + 1-Eicosatrienoylglycerophosphocholine (Delta 11, 14, 17) [cytosol] -> ADP [cytosol] + H+ [cytosol] + Pi [cytosol] + 1-Eicosatrienoylglycerophosphocholine (Delta 11, 14, 17) [extracellular]
   Genes: ABCB4 or ATP8B1 or ATP8B2 or ABCA1 or ATP10A
   Evidence: PMID 9070263, 11355874, 25947375 Closed in the default model.

3869. Transport of 1-Eicosatrienoylglycerophosphocholine (Delta 11, 14, 17), Vescicular (MAR11659)
   1-Eicosatrienoylglycerophosphocholine (Delta 11, 14, 17) [extracellular] -> 1-Eicosatrienoylglycerophosphocholine (Delta 11, 14, 17) [cytosol]
   Evidence: PMID 10856719 Closed in the default model.

3870. Transport of 1-Heptadecanoylglycerophosphocholine (MAR11595), EC 3.6.3.44, 3.6.3.1
   ATP [cytosol] + H2O [cytosol] + 1-Heptadecanoylglycerophosphocholine [cytosol] -> ADP [cytosol] + H+ [cytosol] + Pi [cytosol] + 1-Heptadecanoylglycerophosphocholine [extracellular]
   Genes: ABCB4 or ATP8B1 or ATP8B2 or ABCA1 or ATP10A
   Evidence: PMID 9070263, 11355874, 25947375 Closed in the default model.

3871. Transport of 1-Heptadecanoylglycerophosphocholine, Vescicular (MAR11660)
   1-Heptadecanoylglycerophosphocholine [extracellular] -> 1-Heptadecanoylglycerophosphocholine [cytosol]
   Evidence: PMID 10856719 Closed in the default model.

3872. Transport of 1-Linoleoylglycerophosphocholine (Delta 9, 12) (MAR11596), EC 3.6.3.44, 3.6.3.1
   ATP [cytosol] + H2O [cytosol] + 1-Linoleoylglycerophosphocholine (Delta 9,12) [cytosol] -> ADP [cytosol] + H+ [cytosol] + Pi [cytosol] + 1-Linoleoylglycerophosphocholine (Delta 9,12) [extracellular]
   Genes: ABCB4 or ATP8B1 or ATP8B2 or ABCA1 or ATP10A
   Evidence: PMID 9070263, 11355874, 25947375 Closed in the default model.

3873. Transport of 1-Linoleoylglycerophosphocholine (Delta 9, 12), Vescicular (MAR11661), EC 3.6.3.44, 3.6.3.1
   1-Linoleoylglycerophosphocholine (Delta 9,12) [extracellular] -> 1-Linoleoylglycerophosphocholine (Delta 9,12) [cytosol]
   Evidence: PMID 10856719 Closed in the default model.

3874. Transport of 1-Myristoylglycerophosphocholine (MAR11597), EC 3.6.3.44, 3.6.3.1
   ATP [cytosol] + H2O [cytosol] + 1-Myristoylglycerophosphocholine [cytosol] -> ADP [cytosol] + H+ [cytosol] + Pi [cytosol] + 1-Myristoylglycerophosphocholine [extracellular]
   Genes: ABCB4 or ATP8B1 or ATP8B2 or ABCA1 or ATP10A
   Evidence: PMID 9070263, 11355874, 25947375 Closed in the default model.

3875. Transport of 1-Myristoylglycerophosphocholine, Vescicular (MAR11662)
   1-Myristoylglycerophosphocholine [extracellular] -> 1-Myristoylglycerophosphocholine [cytosol]
   Evidence: PMID 10856719 Closed in the default model.

3876. Transport of 1-Pentadecanoylglycerophosphocholine, Sn1-Lpc (15:0) (MAR11598), EC 3.6.3.44, 3.6.3.1
   ATP [cytosol] + H2O [cytosol] + 1-Pentadecanoylglycerophosphocholine, Sn1-Lpc (15:0) [cytosol] -> ADP [cytosol] + H+ [cytosol] + Pi [cytosol] + 1-Pentadecanoylglycerophosphocholine, Sn1-Lpc (15:0) [extracellular]
   Genes: ABCB4 or ATP8B1 or ATP8B2 or ABCA1 or ATP10A
   Evidence: PMID 9070263, 11355874, 25947375 Closed in the default model.

3877. Transport of 1-Pentadecanoylglycerophosphocholine, Sn1-Lpc (15:0), Vescicular (MAR11663)
   1-Pentadecanoylglycerophosphocholine, Sn1-Lpc (15:0) [extracellular] -> 1-Pentadecanoylglycerophosphocholine, Sn1-Lpc (15:0) [cytosol]
   Evidence: PMID 10856719 Closed in the default model.

3878. Transport of 1-Octadeca-Trienoylglycerophosphocholine, Sn1-Lpc (18:3, Delta 9, 12, 15) (MAR11599), EC 3.6.3.44, 3.6.3.1
   ATP [cytosol] + H2O [cytosol] + 1-Octadeca-Trienoylglycerophosphocholine, Sn1-Lpc (18:3, Delta 9, 12, 15) [cytosol] -> ADP [cytosol] + H+ [cytosol] + Pi [cytosol] + 1-Octadeca-Trienoylglycerophosphocholine, Sn1-Lpc (18:3, Delta 9, 12, 15) [extracellular]
   Genes: ABCB4 or ATP8B1 or ATP8B2 or ABCA1 or ATP10A
   Evidence: PMID 9070263, 11355874, 25947375 Closed in the default model.

3879. Transport of 1-Octadeca-Trienoylglycerophosphocholine, Sn1-Lpc (18:3, Delta 9, 12, 15), Vescicular (MAR11664)
   1-Octadeca-Trienoylglycerophosphocholine, Sn1-Lpc (18:3, Delta 9, 12, 15) [extracellular] -> 1-Octadeca-Trienoylglycerophosphocholine, Sn1-Lpc (18:3, Delta 9, 12, 15) [cytosol]
   Evidence: PMID 10856719 Closed in the default model.

3880. Transport of 1-Octadeca-Trienoylglycerophosphocholine, Sn1-Lpc (18:3, Delta 6, 9, 12) (MAR11600), EC 3.6.3.44, 3.6.3.1
   ATP [cytosol] + H2O [cytosol] + 1-Octadeca-Trienoylglycerophosphocholine, Sn1-Lpc (18:3, Delta 6, 9, 12) [cytosol] -> ADP [cytosol] + H+ [cytosol] + Pi [cytosol] + 1-Octadeca-Trienoylglycerophosphocholine, Sn1-Lpc (18:3, Delta 6, 9, 12) [extracellular]
   Genes: ABCB4 or ATP8B1 or ATP8B2 or ABCA1 or ATP10A
   Evidence: PMID 9070263, 11355874, 25947375 Closed in the default model.

3881. Transport of 1-Octadeca-Trienoylglycerophosphocholine, Sn1-Lpc (18:3, Delta 6, 9, 12), Vescicular (MAR11665)
   1-Octadeca-Trienoylglycerophosphocholine, Sn1-Lpc (18:3, Delta 6, 9, 12) [extracellular] -> 1-Octadeca-Trienoylglycerophosphocholine, Sn1-Lpc (18:3, Delta 6, 9, 12) [cytosol]
   Evidence: PMID 10856719 Closed in the default model.

3882. Transport of 1-NoNADecanoylglycerophosphocholine, Sn1-Lpc (19:0) (MAR11601), EC 3.6.3.44, 3.6.3.1
   ATP [cytosol] + H2O [cytosol] + 1-Nonadecanoylglycerophosphocholine, Sn1-Lpc (19:0) [cytosol] -> ADP [cytosol] + H+ [cytosol] + Pi [cytosol] + 1-Nonadecanoylglycerophosphocholine, Sn1-Lpc (19:0) [extracellular]
   Genes: ABCB4 or ATP8B1 or ATP8B2 or ABCA1 or ATP10A
   Evidence: PMID 9070263, 11355874, 25947375 Closed in the default model.

3883. Transport of 1-NoNADecanoylglycerophosphocholine, Sn1-Lpc (19:0), Vescicular (MAR11666), EC 3.6.3.44, 3.6.3.1
   1-Nonadecanoylglycerophosphocholine, Sn1-Lpc (19:0) [extracellular] -> 1-Nonadecanoylglycerophosphocholine, Sn1-Lpc (19:0) [cytosol]
   Evidence: PMID 10856719 Closed in the default model.

3884. Transport of 1-Eicosenoylglycerophosphocholine (Delta 11) , Sn1-Lpc (20:1) (MAR11602), EC 3.6.3.44, 3.6.3.1
   ATP [cytosol] + H2O [cytosol] + 1-Eicosenoylglycerophosphocholine (Delta 11) ,Sn1-Lpc (20:1) [cytosol] -> ADP [cytosol] + H+ [cytosol] + Pi [cytosol] + 1-Eicosenoylglycerophosphocholine (Delta 11) ,Sn1-Lpc (20:1) [extracellular]
   Genes: ABCB4 or ATP8B1 or ATP8B2 or ABCA1 or ATP10A
   Evidence: PMID 9070263, 11355874, 25947375 Closed in the default model.

3885. Transport of 1-Eicosenoylglycerophosphocholine (Delta 11) , Sn1-Lpc (20:1), Vescicular (MAR11667), EC 3.6.3.44, 3.6.3.1
   1-Eicosenoylglycerophosphocholine (Delta 11) ,Sn1-Lpc (20:1) [extracellular] -> 1-Eicosenoylglycerophosphocholine (Delta 11) ,Sn1-Lpc (20:1) [cytosol]
   Evidence: PMID 10856719 Closed in the default model.

3886. Transport of 1-Dihomo-Linolenoylglycerophosphocholine (20:3, Delta 8, 11, 14), Lysopc A C20:3 (MAR11603), EC 3.6.3.44, 3.6.3.1
   ATP [cytosol] + H2O [cytosol] + 1-Dihomo-Linolenoylglycerophosphocholine (20:3, Delta 8, 11, 14), Lysopc A C20:3 [cytosol] -> ADP [cytosol] + H+ [cytosol] + Pi [cytosol] + 1-Dihomo-Linolenoylglycerophosphocholine (20:3, Delta 8, 11, 14), Lysopc A C20:3 [extracellular]
   Genes: ABCB4 or ATP8B1 or ATP8B2 or ABCA1 or ATP10A
   Evidence: PMID 9070263, 11355874, 25947375 Closed in the default model.

3887. Transport of 1-Dihomo-Linolenoylglycerophosphocholine (20:3, Delta 8, 11, 14), Lysopc A C20:3, Vescicular (MAR11668), EC 3.6.3.44, 3.6.3.1
   1-Dihomo-Linolenoylglycerophosphocholine (20:3, Delta 8, 11, 14), Lysopc A C20:3 [extracellular] -> 1-Dihomo-Linolenoylglycerophosphocholine (20:3, Delta 8, 11, 14), Lysopc A C20:3 [cytosol]
   Evidence: PMID 10856719 Closed in the default model.

3888. Transport of 1-Eicosatetraenoylglycerophosphocholine (Delta 8, 11, 14, 17), Sn1-Lpc (20:4) (MAR11604), EC 3.6.3.44, 3.6.3.1
   ATP [cytosol] + H2O [cytosol] + 1-Eicosatetraenoylglycerophosphocholine (Delta 8, 11, 14, 17), Sn1-Lpc (20:4) [cytosol] -> ADP [cytosol] + H+ [cytosol] + Pi [cytosol] + 1-Eicosatetraenoylglycerophosphocholine (Delta 8, 11, 14, 17), Sn1-Lpc (20:4) [extracellular]
   Genes: ABCB4 or ATP8B1 or ATP8B2 or ABCA1 or ATP10A
   Evidence: PMID 9070263, 11355874, 25947375 Closed in the default model.

3889. Transport of 1-Eicosatetraenoylglycerophosphocholine (Delta 8, 11, 14, 17), Sn1-Lpc (20:4), Vescicular (MAR11669), EC 3.6.3.44, 3.6.3.1
   1-Eicosatetraenoylglycerophosphocholine (Delta 8, 11, 14, 17), Sn1-Lpc (20:4) [extracellular] -> 1-Eicosatetraenoylglycerophosphocholine (Delta 8, 11, 14, 17), Sn1-Lpc (20:4) [cytosol]
   Evidence: PMID 10856719 Closed in the default model.

3890. Transport of 1-Eicosapentenoylglycerophosphocholine (Delta 5, 8, 11, 14, 17), Sn1-Lpc (20:5) (MAR11605), EC 3.6.3.44, 3.6.3.1
   ATP [cytosol] + H2O [cytosol] + 1-Eicosapentenoylglycerophosphocholine (Delta 5, 8, 11, 14, 17), Sn1-Lpc (20:5) [cytosol] -> ADP [cytosol] + H+ [cytosol] + Pi [cytosol] + 1-Eicosapentenoylglycerophosphocholine (Delta 5, 8, 11, 14, 17), Sn1-Lpc (20:5) [extracellular]
   Genes: ABCB4 or ATP8B1 or ATP8B2 or ABCA1 or ATP10A
   Evidence: PMID 9070263, 11355874, 25947375 Closed in the default model.

3891. Transport of 1-Eicosapentenoylglycerophosphocholine (Delta 5, 8, 11, 14, 17), Sn1-Lpc (20:5), Vescicular (MAR11670), EC 3.6.3.44, 3.6.3.1
   1-Eicosapentenoylglycerophosphocholine (Delta 5, 8, 11, 14, 17), Sn1-Lpc (20:5) [extracellular] -> 1-Eicosapentenoylglycerophosphocholine (Delta 5, 8, 11, 14, 17), Sn1-Lpc (20:5) [cytosol]
   Evidence: PMID 10856719 Closed in the default model.

3892. Transport of 1-Docosatetraenoylglycerophosphocholine (Delta 7, 10, 13, 16), Sn1-Lpc (22:4) (MAR11606), EC 3.6.3.44, 3.6.3.1
   ATP [cytosol] + H2O [cytosol] + 1-Docosatetraenoylglycerophosphocholine (Delta 7, 10, 13, 16), Sn1-Lpc (22:4) [cytosol] -> ADP [cytosol] + H+ [cytosol] + Pi [cytosol] + 1-Docosatetraenoylglycerophosphocholine (Delta 7, 10, 13, 16), Sn1-Lpc (22:4) [extracellular]
   Genes: ABCB4 or ATP8B1 or ATP8B2 or ABCA1 or ATP10A
   Evidence: PMID 9070263, 11355874, 25947375 Closed in the default model.

3893. Transport of 1-Docosatetraenoylglycerophosphocholine (Delta 7, 10, 13, 16), Sn1-Lpc (22:4), Vescicular (MAR11671), EC 3.6.3.44, 3.6.3.1
   1-Docosatetraenoylglycerophosphocholine (Delta 7, 10, 13, 16), Sn1-Lpc (22:4) [extracellular] -> 1-Docosatetraenoylglycerophosphocholine (Delta 7, 10, 13, 16), Sn1-Lpc (22:4) [cytosol]
   Evidence: PMID 10856719 Closed in the default model.

3894. Transport of 1-Docosapentenoylglycerophosphocholine (Delta 7, 10, 13, 16, 19), Sn1-Lpc (22:5)-W3 (MAR11607), EC 3.6.3.44, 3.6.3.1
   ATP [cytosol] + H2O [cytosol] + 1-Docosapentenoylglycerophosphocholine (Delta 7, 10, 13, 16, 19), Sn1-Lpc (22:5)-W3 [cytosol] -> ADP [cytosol] + H+ [cytosol] + Pi [cytosol] + 1-Docosapentenoylglycerophosphocholine (Delta 7, 10, 13, 16, 19), Sn1-Lpc (22:5)-W3 [extracellular]
   Genes: ABCB4 or ATP8B1 or ATP8B2 or ABCA1 or ATP10A
   Evidence: PMID 9070263, 11355874, 25947375 Closed in the default model.

3895. Transport of 1-Docosapentenoylglycerophosphocholine (Delta 7, 10, 13, 16, 19), Sn1-Lpc (22:5)-W3, Vescicular (MAR11672), EC 3.6.3.44, 3.6.3.1
   1-Docosapentenoylglycerophosphocholine (Delta 7, 10, 13, 16, 19), Sn1-Lpc (22:5)-W3 [extracellular] -> 1-Docosapentenoylglycerophosphocholine (Delta 7, 10, 13, 16, 19), Sn1-Lpc (22:5)-W3 [cytosol]
   Evidence: PMID 10856719 Closed in the default model.

3896. Transport of 1-Docosapentenoylglycerophosphocholine (Delta 4, 7, 10, 13, 16), Sn1-Lpc (22:5)-W6 (MAR11608), EC 3.6.3.44, 3.6.3.1
   ATP [cytosol] + H2O [cytosol] + 1-Docosapentenoylglycerophosphocholine (Delta 4, 7, 10, 13, 16), Sn1-Lpc (22:5)-W6 [cytosol] -> ADP [cytosol] + H+ [cytosol] + Pi [cytosol] + 1-Docosapentenoylglycerophosphocholine (Delta 4, 7, 10, 13, 16), Sn1-Lpc (22:5)-W6 [extracellular]
   Genes: ABCB4 or ATP8B1 or ATP8B2 or ABCA1 or ATP10A
   Evidence: PMID 9070263, 11355874, 25947375 Closed in the default model.

3897. Transport of 1-Docosapentenoylglycerophosphocholine (Delta 4, 7, 10, 13, 16), Sn1-Lpc (22:5)-W6, Vescicular (MAR11673), EC 3.6.3.44, 3.6.3.1
   1-Docosapentenoylglycerophosphocholine (Delta 4, 7, 10, 13, 16), Sn1-Lpc (22:5)-W6 [extracellular] -> 1-Docosapentenoylglycerophosphocholine (Delta 4, 7, 10, 13, 16), Sn1-Lpc (22:5)-W6 [cytosol]
   Evidence: PMID 10856719 Closed in the default model.

3898. Transport of 1-Lignocericylglycerophosphocholine (24:0), Lysopc A C24 (MAR11609), EC 3.6.3.44, 3.6.3.1
   ATP [cytosol] + H2O [cytosol] + 1-Lignocericylglycerophosphocholine (24:0), Lysopc A C24 [cytosol] -> ADP [cytosol] + H+ [cytosol] + Pi [cytosol] + 1-Lignocericylglycerophosphocholine (24:0), Lysopc A C24 [extracellular]
   Genes: ABCB4 or ATP8B1 or ATP8B2 or ABCA1 or ATP10A
   Evidence: PMID 9070263, 11355874, 25947375 Closed in the default model.

3899. Transport of 1-Lignocericylglycerophosphocholine (24:0), Lysopc A C24, Vescicular (MAR11675), EC 3.6.3.44, 3.6.3.1
   1-Lignocericylglycerophosphocholine (24:0), Lysopc A C24 [extracellular] -> 1-Lignocericylglycerophosphocholine (24:0), Lysopc A C24 [cytosol]
   Evidence: PMID 10856719 Closed in the default model.

3900. Transport of 1-Oleoylglycerophosphocholine (Delta 9) (MAR11610), EC 3.6.3.44, 3.6.3.1
   ATP [cytosol] + H2O [cytosol] + 1-Oleoylglycerophosphocholine (Delta 9) [cytosol] -> ADP [cytosol] + H+ [cytosol] + Pi [cytosol] + 1-Oleoylglycerophosphocholine (Delta 9) [extracellular]
   Genes: ABCB4 or ATP8B1 or ATP8B2 or ABCA1 or ATP10A
   Evidence: PMID 9070263, 11355874, 25947375 Closed in the default model.

3901. Transport of 1-Oleoylglycerophosphocholine (Delta 9), Vescicular (MAR11676), EC 3.6.3.44, 3.6.3.1
   1-Oleoylglycerophosphocholine (Delta 9) [extracellular] -> 1-Oleoylglycerophosphocholine (Delta 9) [cytosol]
   Evidence: PMID 10856719 Closed in the default model.

3902. Transport of 1-Palmitoleoylglycerophosphocholine (Delta 9) (MAR11611), EC 3.6.3.44, 3.6.3.1
   ATP [cytosol] + H2O [cytosol] + 1-Palmitoleoylglycerophosphocholine (Delta 9) [cytosol] -> ADP [cytosol] + H+ [cytosol] + Pi [cytosol] + 1-Palmitoleoylglycerophosphocholine (Delta 9) [extracellular]
   Genes: ABCB4 or ATP8B1 or ATP8B2 or ABCA1 or ATP10A
   Evidence: PMID 9070263, 11355874, 25947375 Closed in the default model.

3903. Transport of 1-Palmitoleoylglycerophosphocholine (Delta 9), Vescicular (MAR11678), EC 3.6.3.44, 3.6.3.1
   1-Palmitoleoylglycerophosphocholine (Delta 9) [extracellular] -> 1-Palmitoleoylglycerophosphocholine (Delta 9) [cytosol]
   Evidence: PMID 10856719 Closed in the default model.

3904. Transport of 1-Stearoylglycerophosphocholine (MAR11612), EC 3.6.3.44, 3.6.3.1
   ATP [cytosol] + H2O [cytosol] + 1-Stearoylglycerophosphocholine [cytosol] -> ADP [cytosol] + H+ [cytosol] + Pi [cytosol] + 1-Stearoylglycerophosphocholine [extracellular]
   Genes: ABCB4 or ATP8B1 or ATP8B2 or ABCA1 or ATP10A
   Evidence: PMID 9070263, 11355874, 25947375 Closed in the default model.